One subsystem of bin_145 (David-Lee86/min-com-choc), a genome-scale metabolic model of an organism or community that the file does not name: 6 reactions and 4 genes.

- H+ + pyruvate + D-glyceraldehyde 3-phosphate => 1-deoxy-D-xylulose 5-phosphate + CO2 in the cytosol. 1-Deoxy-D-xylulose-5-phosphate pyruvate-lyase (carboxylating), encoded by (bin_145_contig28_65747_67258_+) or (bin_145_contig28_67110_67613_+).
- 1-deoxy-D-xylulose 5-phosphate + 2-iminoacetate + a thiocarboxylated-[ThiS sulfur-carrier protein] => 2-[(2R,5Z)-2-carboxy-4-methylthiazol-5(2H)-ylidene]ethyl phosphate + 2 H2O + a [ThiS sulfur-carrier protein] in the cytosol. thiazole synthase, no gene assigned.
- a [ThiS sulfur-carrier protein] + ATP + H+ => a carboxy-adenylated-[ThiS sulfur-carrier protein] + diphosphate in the cytosol. ATP:[ThiS] adenylyltransferase, no gene assigned.
- a [ThiI sulfur-carrier protein]-S-sulfanyl-L-cysteine + a carboxy-adenylated-[ThiS sulfur-carrier protein] + 2 a reduced ferredoxin [iron-sulfur] cluster => a thiocarboxylated-[ThiS sulfur-carrier protein] + a [ThiI sulfur-carrier protein]-L-cysteine + AMP + 2 an oxidized ferredoxin [iron-sulfur] cluster in the cytosol. RXN-9788, no gene assigned.
- L-cysteine + a [ThiI sulfur-carrier protein]-L-cysteine => L-alanine + a [ThiI sulfur-carrier protein]-S-sulfanyl-L-cysteine in the cytosol. cysteine:[ThiI sulfur-carrier protein]-L-cysteine sulfurtransferase desulfurase, encoded by (bin_145_contig14_147604_148398_-) or (bin_145_contig14_148476_148817_-).
- S-adenosyl-L-methionine + L-tyrosine + NADPH => 2-iminoacetate + 4-methylphenol + 5'-deoxyadenosine + L-methionine + NADP+ + H+ in the cytosol. 2-iminoacetate synthase, no gene assigned.

Subsystem: thiazole component of thiamine diphosphate biosynthesis I